Genome-scale model of Yarrowia lipolytica W29 (yhong075-sketch/iyali26_gem): Nitrogen metabolism
Organism: Yarrowia lipolytica
4 reactions and 1 gene.

reaction | equation | compartment | EC | gene rule | PMID
R1024: bicarbonate formation | H2O + CO2 <-> H+_p+1 + bicarbonate | mitochondria | 4.2.1.1 | - | -
R1026: bicarbonate formation | H2O + CO2 <-> H+_p+1 + bicarbonate | cytoplasm | 4.2.1.1 | YALI1_F28274g [YALI1F28274g] | -
R2202: carbonate hydro-lyase (carbon-dioxide-forming); carbonic acid hydro-lyase | H+_p+1 + bicarbonate <-> H2O + CO2 | cytoplasm | 4.2.1.1 | YALI1_F28274g [YALI1F28274g] | -
R1027: bicarbonate formation | H2O + CO2 -> H+_p+1 + bicarbonate | extracellular | 4.2.1.1 | - | - Closed in the default model.